# Cardiolipin Biosynthesis CL(18:2(9Z,12Z)/20:4(5Z,8Z,11Z,14Z)/20:4(5Z,8Z,11Z,14Z)/20:4(5Z,8Z,11Z,14Z)) (SMP0079660, PW080676)

Organism: Bos taurus
Category: Metabolic

## Description
Cardiolipin (CL) is an important component of the inner mitochondrial membrane where it constitutes about 20% of the total lipid composition. It is essential for the optimal function of numerous enzymes that are involved in mitochondrial energy metabolism. (Wikipedia) Cardiolipin biosynthesis occurs mainly in the mitochondria, but there also exists an alternative synthesis route for CDP-diacylglycerol that takes place in the endoplasmic reticulum. This second route may supplement this pathway. All membrane-localized enzymes are coloured dark green in the image. First, dihydroxyacetone phosphate (or glycerone phosphate) from glycolysis is used by the cytosolic enzyme glycerol-3-phosphate dehydrogenase [NAD(+)] to synthesize sn-glycerol 3-phosphate. Second, the mitochondrial outer membrane enzyme glycerol-3-phosphate acyltransferase esterifies an acyl-group to the sn-1 position of sn-glycerol 3-phosphate to form 1-acyl-sn-glycerol 3-phosphate (lysophosphatidic acid or LPA). Third, the enzyme 1-acyl-sn-glycerol-3-phosphate acyltransferase converts LPA into phosphatidic acid (PA or 1,2-diacyl-sn-glycerol 3-phosphate) by esterifying an acyl-group to the sn-2 position of the glycerol backbone. PA is then transferred to the inner mitochondrial membrane to continue cardiolipin synthesis. Fourth, magnesium-dependent phosphatidate cytidylyltransferase catalyzes the conversion of PA into CDP-diacylglycerol. Fifth, CDP-diacylglycerol--glycerol-3-phosphate 3-phosphatidyltransferase synthesizes phosphatidylglycerophosphate (PGP). Sixth, phosphatidylglycerophosphatase and protein-tyrosine phosphatase dephosphorylates PGP to form phosphatidylglycerol (PG). Last, cardiolipin synthase catalyzes the synthesis of cardiolipin by transferring a phosphatidyl group from a second CDP-diacylglycerol to PG. It requires a divalent metal cation cofactor.

## Proteins
Glycerol-3-phosphate dehydrogenase [NAD(+)], cytoplasmic (GPD1, Q5EA88); Phosphatidate cytidylyltransferase 2 (CDS2, A0JNC1); Dihydroxyacetone phosphate acyltransferase (GNPAT, A4IF87); CDP-diacylglycerol--glycerol-3-phosphate 3-phosphatidyltransferase, mitochondrial (PGS1, Q2KJ28); CRLS1 protein (CRLS1, A5PJS7); Protein tyrosine phosphatase, mitochondrial 1 (PTPMT1, Q2NKZ7); 1-acyl-sn-glycerol-3-phosphate acyltransferase delta (AGPAT4, Q5E9R2)

## Metabolites
Arachidonyl-CoA; CDP-DG(18:2(9Z,12Z)/20:4(5Z,8Z,11Z,14Z)); CDP-DG(20:4(5Z,8Z,11Z,14Z)/20:4(5Z,8Z,11Z,14Z)); CL(18:2(9Z,12Z)/20:4(5Z,8Z,11Z,14Z)/20:4(5Z,8Z,11Z,14Z)/20:4(5Z,8Z,11Z,14Z)); Coenzyme A; Cytidine monophosphate; Cytidine triphosphate; Dihydroxyacetone phosphate; Glycerol 3-phosphate; Hydrogen Ion; LPA(18:2(9Z,12Z)/0:0); Linoleoyl-CoA; NAD; NADH; PA(18:2(9Z,12Z)/20:4(5Z,8Z,11Z,14Z)); PG(18:2(9Z,12Z)/20:4(5Z,8Z,11Z,14Z)); PGP(18:2(9Z,12Z)/20:4(5Z,8Z,11Z,14Z)); Phosphate; Pyrophosphate; Water

## Reactions
1. NADH + Dihydroxyacetone phosphate + Hydrogen Ion => NAD + Glycerol 3-phosphate; enzyme: Glycerol-3-phosphate dehydrogenase [NAD(+)], cytoplasmic (GPD1)
2. Linoleoyl-CoA + Glycerol 3-phosphate => Coenzyme A + LPA(18:2(9Z,12Z)/0:0); enzyme: Dihydroxyacetone phosphate acyltransferase (GNPAT)
3. Arachidonyl-CoA + LPA(18:2(9Z,12Z)/0:0) => Coenzyme A + PA(18:2(9Z,12Z)/20:4(5Z,8Z,11Z,14Z)); enzyme: 1-acyl-sn-glycerol-3-phosphate acyltransferase delta (AGPAT4)
4. Transport: PA(18:2(9Z,12Z)/20:4(5Z,8Z,11Z,14Z)) [Mitochondrial Outer Membrane] => PA(18:2(9Z,12Z)/20:4(5Z,8Z,11Z,14Z)) [Mitochondrial Inner Membrane]
5. Cytidine triphosphate + PA(18:2(9Z,12Z)/20:4(5Z,8Z,11Z,14Z)) => CDP-DG(18:2(9Z,12Z)/20:4(5Z,8Z,11Z,14Z)) + Pyrophosphate; enzyme: Phosphatidate cytidylyltransferase 2 (CDS2); EC 2.7.7.41
6. CDP-DG(18:2(9Z,12Z)/20:4(5Z,8Z,11Z,14Z)) + Glycerol 3-phosphate => Cytidine monophosphate + PGP(18:2(9Z,12Z)/20:4(5Z,8Z,11Z,14Z)); enzyme: CDP-diacylglycerol--glycerol-3-phosphate 3-phosphatidyltransferase, mitochondrial (PGS1); EC 2.7.8.5
7. Water + PGP(18:2(9Z,12Z)/20:4(5Z,8Z,11Z,14Z)) => PG(18:2(9Z,12Z)/20:4(5Z,8Z,11Z,14Z)) + Phosphate; enzyme: Protein tyrosine phosphatase, mitochondrial 1 (PTPMT1)
8. PG(18:2(9Z,12Z)/20:4(5Z,8Z,11Z,14Z)) + CDP-DG(20:4(5Z,8Z,11Z,14Z)/20:4(5Z,8Z,11Z,14Z)) => Cytidine monophosphate + CL(18:2(9Z,12Z)/20:4(5Z,8Z,11Z,14Z)/20:4(5Z,8Z,11Z,14Z)/20:4(5Z,8Z,11Z,14Z)); enzyme: CRLS1 protein (CRLS1)

## Linked pathways
Glycolysis via Dihydroxyacetone phosphate